Citric acid cycle in Helicobacter pylori Hp H 24c
Subsystem of AGORA2 Helicobacter pylori Hp H 24c, a genome-scale metabolic model of Helicobacter pylori Hp H 24c, version 2.01. It holds 15 reactions and 16 genes.
Reactions are grouped by the subsystem they have in other AGORA2 strains.

reaction | equation | compartment | EC | gene rule | PMID
ACONTa: aconitase (half-reaction A, Citrate hydro-lyase) | Citrate <=> cis-Aconitate + Water | cytoplasm | 4.2.1.3 | AYS49_RS04110 | -
ACONTb: aconitase (half-reaction B, Isocitrate hydro-lyase) | cis-Aconitate + Water <=> Isocitrate | cytoplasm | 4.2.1.3 | AYS49_RS04110 | -
ICDHy: Isocitrate Dehydrogenase (NADP) | Isocitrate + Nicotinamide adenine dinucleotide phosphate => 2-Oxoglutarate + Carbon dioxide + Nicotinamide adenine dinucleotide phosphate - reduced | cytoplasm | 1.1.1.42 | 992095.3.113_7.peg | -
OOR2r: 2-oxoglutarate synthase (rev) | Carbon dioxide + Reduced ferredoxin + Succinyl-CoA <=> 2-Oxoglutarate + Coenzyme A + Oxidized ferredoxin + proton | cytoplasm | 1.2.7.3 | 992095.3.653_16.peg or 992095.3.654_14.peg or 992095.3.656_17.peg | -
OAASr: Oxaloacetate synthase, reversible | Citrate + Coenzyme A + proton <=> Acetyl-CoA + Water + Oxaloacetate | cytoplasm | 2.3.3.1, 2.3.3.3, 4.1.3.7 | 992095.3.112.peg | -
MALFADO: (S)-Malate:FAD oxidoreductase | Flavin adenine dinucleotide oxidized + L-malate <=> Flavin adenine dinucleotide reduced + Oxaloacetate | cytoplasm | 1.1.5.4 | AYS49_RS00805 or WP_000061401.1 | -
OAACLi: ITP oxaloacetate carboxy lyase adding ITP phosphoenolpyruvate forming, irreversible | ITP(3-) + Oxaloacetate => Carbon dioxide + IDP(3-) + Phosphoenolpyruvate | cytoplasm | - | AYS49_RS05665 | -
SUCD4: succinate dehyrdogenase | Flavin adenine dinucleotide reduced + Ubiquinone-8 <=> Flavin adenine dinucleotide oxidized + Ubiquinol-8 | cytoplasm | 1.3.99.1 | AYS49_RS01295 and AYS49_RS01300 | -
FRD2: fumarate reductase | Fumarate + Menaquinol 8 => Menaquinone 8 + Succinate | cytoplasm | 1.3.99.1 | 992095.3.277_22.peg or 992095.3.278_25.peg | -
MDH3: Malate dehydrogenase (menaquinone 8 as acceptor) | L-malate + Menaquinone 8 => Menaquinol 8 + Oxaloacetate | cytoplasm | 1.1.5.4 | 992095.3.177_40.peg | -
SUCD1: succinate dehydrogenase | Flavin adenine dinucleotide oxidized + Succinate <=> Flavin adenine dinucleotide reduced + Fumarate | cytoplasm | 1.3.5.2 | (AYS49_RS01300 and AYS49_RS01295 and unknown gene) or WP_000706018.1 | -
FRD3: fumarate reductase | 2-Demethylmenaquinol 8 + Fumarate => 2-Demethylmenaquinone 8 + Succinate | cytoplasm | 1.3.99.1 | 992095.3.277_22.peg or 992095.3.278_25.peg | -
FRD7: fumarate reductase | Fumarate + Ubiquinol-8 => Ubiquinone-8 + Succinate | cytoplasm | 1.3.99.1 | - | -
FUM: Fumarase | Fumarate + Water <=> L-malate | cytoplasm | 4.2.1.2 | 992095.3.1399_36.peg | -
MDH2: Malate dehydrogenase (ubiquinone 8 as acceptor) | L-malate + Ubiquinone-8 => Oxaloacetate + Ubiquinol-8 | cytoplasm | 1.1.5.4 | 992095.3.177_40.peg | -

Genes: AYS49_RS04110, 992095.3.277_22.peg, 992095.3.278_25.peg, 992095.3.1399_36.peg, 992095.3.113_7.peg, AYS49_RS00805, WP_000061401.1, 992095.3.177_40.peg, AYS49_RS05665, 992095.3.112.peg, 992095.3.653_16.peg, 992095.3.654_14.peg, 992095.3.656_17.peg, AYS49_RS01300, AYS49_RS01295, WP_000706018.1